Pathway: Glyoxylate and dicarboxylate metabolism - Methylobacterium sp. XJLW
KEGG pathway metx00630
Organism: Methylobacterium sp. XJLW (Prokaryotes > Bacteria > Alphaproteobacteria > Methylobacterium)
The steps and any description are KEGG's general ones. This genome's genes are matched to them by orthology.
Class: Metabolism > Carbohydrate metabolism

Propanoyl-CoA metabolism, propanoyl-CoA => succinyl-CoA (module M00741, complete in this genome)
1) Propanoyl-CoA => (S)-Methylmalonyl-CoA. ATP + Propanoyl-CoA + HCO3- <=> ADP + Orthophosphate + (S)-Methylmalonyl-CoA (R01859, EC 6.4.1.3). Catalysed by propionyl-CoA carboxylase alpha subunit: A3862_18010; propionyl-CoA carboxylase beta subunit: A3862_17610.
2) (S)-Methylmalonyl-CoA => (R)-Methylmalonyl-CoA. (R)-Methylmalonyl-CoA <=> (S)-Methylmalonyl-CoA (R02765, EC 5.1.99.1). Catalysed by methylmalonyl-CoA/ethylmalonyl-CoA epimerase: A3862_20740.
3) (R)-Methylmalonyl-CoA <=> Succinyl-CoA (R00833, EC 5.4.99.2). Catalysed by methylmalonyl-CoA mutase: A3862_16275, A3862_22185.

Ethylmalonyl pathway (module M00373, partly present)
1) Acetyl-CoA => Acetoacetyl-CoA. 2 Acetyl-CoA <=> CoA + Acetoacetyl-CoA (R00238, EC 2.3.1.9). Catalysed by acetyl-CoA C-acetyltransferase: A3862_05550, A3862_25280, A3862_09135, A3862_27095, A3862_02225.
2) Acetoacetyl-CoA => (R)-3-Hydroxybutanoyl-CoA. (R)-3-Hydroxybutanoyl-CoA + NADP+ <=> Acetoacetyl-CoA + NADPH + H+ (R01977, EC 1.1.1.36). Catalysed by acetoacetyl-CoA reductase: A3862_05545.
3) (R)-3-Hydroxybutanoyl-CoA => Crotonoyl-CoA. (R)-3-Hydroxybutanoyl-CoA <=> Crotonoyl-CoA + H2O (R03027, EC 4.2.1.55). Catalysed by 3-hydroxybutyryl-CoA dehydratase: A3862_05920.
4) Crotonoyl-CoA => (2S)-Ethylmalonyl-CoA. (2S)-Ethylmalonyl-CoA + NADP+ <=> Crotonoyl-CoA + CO2 + NADPH + H+ (R09291, EC 1.3.1.85). Catalysed by crotonyl-CoA carboxylase/reductase: A3862_25070.
5) (2S)-Ethylmalonyl-CoA <=> (2R)-Ethylmalonyl-CoA (R09979, EC 5.1.99.1). Catalysed by methylmalonyl-CoA/ethylmalonyl-CoA epimerase: A3862_20740.
6) (2R)-Ethylmalonyl-CoA <=> (2S)-Methylsuccinyl-CoA (R09292, EC 5.4.99.63). Catalysed by ethylmalonyl-CoA mutase: A3862_25065.
7) (2S)-Methylsuccinyl-CoA => 2-Methylfumaryl-CoA. (2S)-Methylsuccinyl-CoA + Electron-transferring flavoprotein <=> 2-Methylfumaryl-CoA + Reduced electron-transferring flavoprotein (R09293, EC 1.3.8.12). Catalysed by (2S)-methylsuccinyl-CoA dehydrogenase: A3862_09600.
8) 2-Methylfumaryl-CoA => L-erythro-3-Methylmalyl-CoA. L-erythro-3-Methylmalyl-CoA <=> 2-Methylfumaryl-CoA + H2O (R05076, EC 4.2.1.148). Catalysed by 2-methylfumaryl-CoA hydratase: A3862_09080.
9) L-erythro-3-Methylmalyl-CoA => Propanoyl-CoA + Glyoxylate. Propanoyl-CoA + Glyoxylate <=> L-erythro-3-Methylmalyl-CoA (R00934, EC 4.1.3.24). Catalysed by malyl-CoA/(S)-citramalyl-CoA lyase: A3862_13170, A3862_22625.
10) Glyoxylate <=> L-Malyl-CoA. L-Malyl-CoA <=> Acetyl-CoA + Glyoxylate (R00473, EC 4.1.3.24). Catalysed by malyl-CoA/(S)-citramalyl-CoA lyase: A3862_13170, A3862_22625.
11) L-Malyl-CoA => (S)-Malate. Reaction R10612. No gene is listed for this step.
12) From the product of step 9: Propanoyl-CoA => (S)-Methylmalonyl-CoA. Reaction R01859 (A3862_18010, A3862_17610), as in step 1 of module M00741.
13) (S)-Methylmalonyl-CoA => (R)-Methylmalonyl-CoA. Reaction R02765 (A3862_20740), as in step 2 of module M00741.
14) (R)-Methylmalonyl-CoA => Succinyl-CoA. Reaction R00833 (A3862_16275, A3862_22185), as in step 3 of module M00741.

Glyoxylate cycle (module M00012, partly present)
1) Acetyl-CoA + Oxaloacetate <=> Citrate. Citrate + CoA <=> Acetyl-CoA + H2O + Oxaloacetate (R00351, EC 2.3.3.1). Catalysed by citrate synthase: A3862_20810.
2) Citrate <=> cis-Aconitate. Citrate <=> cis-Aconitate + H2O (R01325, EC 4.2.1.3). Catalysed by aconitate hydratase: A3862_13555, A3862_28770.
3) cis-Aconitate <=> Isocitrate. Isocitrate <=> cis-Aconitate + H2O (R01900, EC 4.2.1.3). Catalysed by aconitate hydratase: A3862_13555, A3862_28770.
4) Isocitrate => Glyoxylate. Reaction R00479. No gene is listed for this step.
5) Acetyl-CoA + Glyoxylate => (S)-Malate. (S)-Malate + CoA <=> Acetyl-CoA + H2O + Glyoxylate (R00472, EC 2.3.3.9). Catalysed by malate synthase: A3862_22290. Alternatively: Reaction R00473 (A3862_13170, A3862_22625), as in step 10 of module M00373. Then: L-Malyl-CoA + H2O <=> (S)-Malate + CoA (R10612). No gene is listed for this reaction.
6) (S)-Malate <=> Oxaloacetate. (S)-Malate + NAD+ <=> Oxaloacetate + NADH + H+ (R00342, EC 1.1.1.37). Catalysed by malate dehydrogenase: A3862_25980.

Further reactions
- 2-Phosphoglycolate => Glycolate. 2-Phosphoglycolate + H2O <=> Glycolate + Orthophosphate (R01334, EC 3.1.3.18). Catalysed by phosphoglycolate phosphatase: A3862_11570, A3862_26290, A3862_09150, A3862_18250.
- Glycolate + Oxygen <=> Glyoxylate + Hydrogen peroxide (R00475, EC 1.1.3.15). Catalysed by glycolate dehydrogenase FAD-linked subunit: A3862_09750; glycolate dehydrogenase FAD-binding subunit: A3862_08135; glycolate dehydrogenase iron-sulfur subunit: A3862_08140.
- Hydrogen peroxide => Oxygen. 2 Hydrogen peroxide <=> Oxygen + 2 H2O (R00009, EC 1.11.1.6). Catalysed by catalase: A3862_21490, A3862_27765.
- Glyoxylate + L-Glutamate => 2-Oxoglutarate + Glycine. Glycine + 2-Oxoglutarate <=> Glyoxylate + L-Glutamate (R00372, EC 2.6.1.44). Catalysed by alanine-glyoxylate transaminase / serine-glyoxylate transaminase / serine-pyruvate transaminase: A3862_13135.
- Glyoxylate => Glycine. L-Alanine + Glyoxylate <=> Pyruvate + Glycine (R00369, EC 2.6.1.44). Catalysed by alanine-glyoxylate transaminase / serine-glyoxylate transaminase / serine-pyruvate transaminase: A3862_13135.
- Glycine => L-Serine. 5,10-Methylenetetrahydrofolate + Glycine + H2O <=> Tetrahydrofolate + L-Serine (R00945, EC 2.1.2.1). Catalysed by glycine hydroxymethyltransferase: glyA (A3862_11655).
- L-Serine + Glyoxylate <=> Hydroxypyruvate + Glycine (R00588, EC 2.6.1.45). Catalysed by alanine-glyoxylate transaminase / serine-glyoxylate transaminase / serine-pyruvate transaminase: A3862_13135.
- Hydroxypyruvate => D-Glycerate. D-Glycerate + NAD+ <=> Hydroxypyruvate + NADH + H+ (R01388, EC 1.1.1.26, 1.1.1.29, 1.1.1.81). Catalysed by glyoxylate reductase: A3862_18310; glycerate dehydrogenase: A3862_13140; glyoxylate/hydroxypyruvate reductase: A3862_03185.
- Hydroxypyruvate => D-Glycerate. D-Glycerate + NADP+ <=> Hydroxypyruvate + NADPH + H+ (R01392, EC 1.1.1.79, 1.1.1.81). Catalysed by glyoxylate/hydroxypyruvate reductase: A3862_03185.
- Glycine => Ammonia. Glycine + Tetrahydrofolate + NAD+ <=> 5,10-Methylenetetrahydrofolate + Ammonia + CO2 + NADH + H+ (R01221, EC 1.4.1.27). Catalysed by dihydrolipoyl dehydrogenase: A3862_02640, A3862_12865, A3862_25610, A3862_25945; glycine cleavage system T protein (aminomethyltransferase): A3862_04335.
- Oxalate => Formate. Oxalate <=> Formate + CO2 (R00522, EC 4.1.1.2). Catalysed by oxalate decarboxylase: A3862_01730, A3862_23230.
- Formate <=> CO2. Formate + NAD+ <=> H+ + CO2 + NADH (R00519, EC 1.17.1.9). Catalysed by formate dehydrogenase major subunit: A3862_25125, A3862_25130, A3862_04305, A3862_06125; formate dehydrogenase iron-sulfur subunit: A3862_25135, A3862_06130; formate dehydrogenase subunit delta: A3862_06120; formate dehydrogenase subunit gamma: A3862_25140, A3862_06135; formate dehydrogenase beta subunit: A3862_04300.
- Oxalyl-CoA => Formyl-CoA. Oxalyl-CoA <=> Formyl-CoA + CO2 (R01908, EC 4.1.1.8). Catalysed by oxalyl-CoA decarboxylase: A3862_02765.
- Formyl-CoA => Oxalyl-CoA + Formate. Formyl-CoA + Oxalate <=> Formate + Oxalyl-CoA (R07290, EC 2.8.3.16). Catalysed by formyl-CoA transferase: A3862_02780, A3862_17835.
- (S)-Malate => L-Malyl-CoA. ATP + (S)-Malate + CoA <=> ADP + Orthophosphate + L-Malyl-CoA (R01256, EC 6.2.1.9). Catalysed by malate-CoA ligase subunit alpha: A3862_13160; malate-CoA ligase subunit beta: A3862_13155.
- Glycolate <=> Glyoxylate. Glycolate + NADP+ <=> Glyoxylate + NADPH + H+ (R00465, EC 1.1.1.79). Catalysed by glyoxylate/hydroxypyruvate reductase: A3862_03185.
- Glycolate => Glyoxylate. Glycolate + Acceptor <=> Glyoxylate + Reduced acceptor (R00476, EC 1.1.99.14). Catalysed by glycolate dehydrogenase FAD-linked subunit: A3862_09750; glycolate dehydrogenase FAD-binding subunit: A3862_08135; glycolate dehydrogenase iron-sulfur subunit: A3862_08140.
- Glycolate <=> Glyoxylate. Glycolate + NAD+ <=> Glyoxylate + NADH + H+ (R00717, EC 1.1.1.26, 1.1.1.29). Catalysed by glyoxylate reductase: A3862_18310; glycerate dehydrogenase: A3862_13140.
- L-Glutamate => L-Glutamine. ATP + L-Glutamate + Ammonia <=> ADP + Orthophosphate + L-Glutamine (R00253, EC 6.3.1.2). Catalysed by glutamine synthetase: A3862_05500, A3862_05505.
- D-Glycerate <=> 2-Hydroxy-3-oxopropanoate. D-Glycerate + NAD+ <=> 2-Hydroxy-3-oxopropanoate + NADH + H+ (R01745, EC 1.1.1.60). Catalysed by 2-hydroxy-3-oxopropionate reductase: A3862_22010.
- D-Glycerate <=> 2-Hydroxy-3-oxopropanoate. D-Glycerate + NADP+ <=> 2-Hydroxy-3-oxopropanoate + NADPH + H+ (R01747, EC 1.1.1.60). Catalysed by 2-hydroxy-3-oxopropionate reductase: A3862_22010.
- D-Glycerate => 2-Phospho-D-glycerate. D-Glycerate + ATP <=> 2-Phospho-D-glycerate + ADP (R08572, EC 2.7.1.165). Catalysed by glycerate 2-kinase: A3862_01620.
- Acetate => Acetyl-CoA. ATP + Acetate + CoA <=> AMP + Diphosphate + Acetyl-CoA (R00235, EC 6.2.1.1). Catalysed by acetyl-CoA synthetase: A3862_02700, A3862_12535.
- 4-Hydroxy-2-oxoglutarate <=> Pyruvate + Glyoxylate (R00470, EC 4.1.3.42). Catalysed by 2-dehydro-3-deoxyphosphogluconate aldolase / (4S)-4-hydroxy-2-oxoglutarate aldolase: A3862_14310.
- N-Formylderivatives => Formate. Formamide + H2O <=> Formate + Ammonia (R00524, EC 3.5.1.49). Catalysed by formamidase: A3862_03150.
- N-Formylderivatives => Formate. L-Formylkynurenine + H2O <=> Formate + L-Kynurenine (R01959, EC 3.5.1.9). Catalysed by arylformamidase: A3862_15185.
- meso-Tartaric acid <=> 2-Hydroxy-3-oxosuccinate. meso-Tartaric acid + NAD+ <=> 2-Hydroxy-3-oxosuccinate + NADH + H+ (R02545, EC 1.1.1.93). Catalysed by tartrate dehydrogenase/decarboxylase / D-malate dehydrogenase: A3862_11445.
- (R,R)-Tartaric acid <=> 2-Hydroxy-3-oxosuccinate. (R,R)-Tartaric acid + NAD+ <=> 2-Hydroxy-3-oxosuccinate + NADH + H+ (R06180, EC 1.1.1.93). Catalysed by tartrate dehydrogenase/decarboxylase / D-malate dehydrogenase: A3862_11445.

Compounds on the reference map, across all species
Oxygen; CO2; Ammonia; Pyruvate; Acetyl-CoA; L-Glutamate; 2-Oxoglutarate; Hydrogen peroxide; Acetate; Oxaloacetate; Glycine; Succinate; Glyoxylate; Formate; L-Glutamine; L-Serine; Succinyl-CoA; Propanoyl-CoA; Glycerone phosphate; Butanoyl-CoA; (S)-Malate; Citrate; Glycolate; Hydroxypyruvate; 3-Phospho-D-glycerate; Oxalate; D-Glycerate; Glycolaldehyde; Isocitrate; Oxalyl-CoA; Acetoacetyl-CoA; cis-Aconitate; meso-Tartaric acid; 2-Phospho-D-glycerate; (S)-Methylmalonyl-CoA; Formyl-CoA; Crotonoyl-CoA; Pentanoyl-CoA; (R,R)-Tartaric acid; Dihydroxyfumarate; 2-Phosphoglycolate; 4-Hydroxy-2-oxoglutarate; 2-Hydroxy-3-oxopropanoate; D-Ribulose 1,5-bisphosphate; (R)-Methylmalonyl-CoA; Ethylene glycol; Mesaconate; 3-Ethylmalate; 3-Oxalomalate; 3-Propylmalate; Formyl phosphate; 2-Hydroxy-3-oxoadipate; 2-Hydroxy-3-oxosuccinate; trans-2,3-Epoxysuccinate; (R)-3-Hydroxybutanoyl-CoA; L-threo-3-Methylaspartate; L-Malyl-CoA; L-erythro-3-Methylmalyl-CoA; 2-Methylfumaryl-CoA; N-Formylderivatives; (2S)-Ethylmalonyl-CoA; (2S)-Methylsuccinyl-CoA; (2R)-Ethylmalonyl-CoA; D-Ribulose 1-phosphate

Modules complete in this genome
- Propanoyl-CoA metabolism, propanoyl-CoA => succinyl-CoA (M00741)

Related pathways
- Glycolysis / Gluconeogenesis; Citrate cycle (TCA cycle); Pentose phosphate pathway; Ascorbate and aldarate metabolism; Fatty acid degradation; Purine metabolism; Alanine, aspartate and glutamate metabolism; Glycine, serine and threonine metabolism; Pyruvate metabolism; Carbon fixation by Calvin cycle; Vitamin B6 metabolism; Nitrogen metabolism
